AGORA2 Salmonella enterica subsp enterica serovar Montevideo str 531954: Methionine and cysteine metabolism
Organism: Salmonella enterica subsp enterica serovar Montevideo str 531954
29 reactions and 37 genes.

- 5 Methyltetrahydropteroyltri L glutamate + S-Adenosyl-L-homocysteine + H+ <-> S-Adenosyl-L-methionine + Tetrahydropteroyltri L glutamate in the cytosol. Methyltransferase (EC 2.1.1.-), encoded by SEEM954_RS25640 or WP_000154178.1.
- 3 S-Adenosyl-L-methionine <-> 3 5-Methylthioadenosine + 4 H+ + Nicotianamine in the cytosol. S-adenosyl-L-methionine:S-adenosyl-L-methionine 3-amino-3-carboxypropyltransferase, encoded by WP_001543196.1 or SEEM954_RS39080.
- S-Adenosyl-L-homocysteine + H2O <-> Adenosine + L-homocysteine in the cytosol. Adenosylhomocysteinase (EC 3.3.1.1), encoded by WP_001007166.1.
- L-homocysteine + L-serine -> L-cystathionine + H2O in the cytosol. Cystathionine Beta-Synthase (EC 4.2.1.22), encoded by 745022.3.1498_7.peg or 745022.3.3592_5.peg.
- L-cystathionine + H2O -> L-homocysteine + Ammonium + Pyruvate in the cytosol. cystathionine b-lyase (EC 4.4.1.8), encoded by SEEM954_RS42000 or WP_000130270.1.
- 5-Methyltetrahydrofolate + L-homocysteine -> H+ + L-methionine + 5,6,7,8-Tetrahydrofolate in the cytosol. Methionine Synthase (EC 2.1.1.13), encoded by 745022.3.973.peg.
- ATP + H2O + L-methionine -> S-Adenosyl-L-methionine + phosphate + Diphosphate in the cytosol. Methionine Adenosyltransferase (EC 2.5.1.6), encoded by SEEM954_RS41625.
- H2O + L-methionine -> 2-Oxobutanoate + Methanethiol + Ammonium in the cytosol. methionine g lyase (EC 4.4.1.11), encoded by SEEM954_RS36890.
- H2O + O-Succinyl-L-homoserine <-> 2-Oxobutanoate + H+ + Ammonium + Succinate in the cytosol. O-succinylhomoserine lyase (elimination), reversible (EC 4.2.99.9), encoded by SEEM954_RS24110 or SEEM954_RS26270 or WP_000197213.1.
- L-cysteine + O-Succinyl-L-homoserine <-> L-cystathionine + H+ + Succinate in the cytosol. O-succinylhomoserine lyase reversible (EC 4.2.99.9), encoded by SEEM954_RS24110 or WP_000197213.1 or SEEM954_RS26270.
- L-methionine <-> 2-Aminobut-2-enoate + Methanethiol in the cytosol. L-methionine methanethiol-lyase, encoded by SEEM954_RS36890.
- L-Methionine Sulfoxide + Reduced thioredoxin <-> H2O + L-methionine + Oxidized thioredoxin in the cytosol. L-methionine-S-oxide reductase, reversible (EC 1.8.4.13, 1.8.4.14), encoded by SEEM954_RS27795.
- O-Acetyl-L-serine + Reduced thioredoxin + thiosulfate(2-) <-> Acetate + L-cysteine + H+ + Sulfite + Oxidized thioredoxin in the cytosol. cysteine synthase (Thiosulfate) (EC 2.5.1.47), encoded by SEEM954_RS39080 or WP_001543196.1.
- L-cysteine + H2O -> Hydrogen sulfide + Ammonium + Pyruvate in the cytosol. Cysteine Desulfhydrase (EC 4.4.1.1), encoded by SEEM954_RS42000 or WP_000130270.1.
- O-Acetyl-L-serine + Hydrogen sulfide -> Acetate + L-cysteine + H+ in the cytosol. cysteine synthase (EC 2.5.1.47), encoded by 745022.3.1498_7.peg or 745022.3.3592_5.peg.
- 2-Oxoglutarate + L-cysteine <-> L-glutamate + 3-mercaptopyruvate in the cytosol. Cysteine Transaminase (EC 2.6.1.1, 2.6.1.3), encoded by WP_000612080.1.
- 2-keto-4-methylthiobutyrate + L-glutamate -> 2-Oxoglutarate + L-methionine in the cytosol. 2-keto-4-methylthiobutyrate transamination (EC 2.6.1.5, 2.6.1.57), encoded by SEEM954_RS29915.
- 3-mercaptopyruvate + Sulfite -> Pyruvate + thiosulfate(2-) in the cytosol. 3-Mercaptopyruvate:Cyanide Sulfurtransferase (EC 2.8.1.2), encoded by SEEM954_RS30690 or WP_000090727.1.
- 3-Sulfolactate <-> H+ + Pyruvate + Sulfite in the cytosol. 3-sulfolactate bisulfite-lyase, encoded by WP_001237787.1 or SEEM954_RS33410.
- 3-Mercaptolactate + NAD+ <-> H+ + 3-mercaptopyruvate + NADH in the cytosol. 3-Mercaptolactate:NAD+ Oxidoreductase (EC 1.1.1.27), encoded by SEEM954_RS24410.
- hydrogen cyanide + 3-mercaptopyruvate -> H+ + Pyruvate + thiocyanate in the cytosol. 3-Mercaptopyruvate Sulfurtransferase (EC 2.8.1.2), encoded by WP_000090727.1 or SEEM954_RS30690.
- O-Acetyl-L-homoserine + L-cysteine -> Acetate + L-cystathionine + H+ in the cytosol. O-Acetyl-L-homoserine succinate-lyase (adding cysteine) (EC 2.5.1.48), encoded by 745022.3.893.peg.
- 5 Methyltetrahydropteroyltri L glutamate + L-homocysteine -> L-methionine + Tetrahydropteroyltri L glutamate in the cytosol. 5 methyltetrahydropteroyltriglutamate homocysteine S methyltransferase (EC 2.1.1.14), encoded by 745022.3.759_18.peg.
- S-Adenosyl-L-homocysteine + H2O <-> Adenine + S-Ribosyl-L-homocysteine in the cytosol. S-adenosylhomocysteine nucleosidase reversible (EC 3.2.2.9), encoded by SEEM954_RS36255 and SEEM954_RS36255.
- S-Ribosyl-L-homocysteine -> 4,5-dihydroxy-2,3-pentanedione + L-homocysteine in the cytosol. S-ribosylhomocysteine cleavage enzyme (EC 4.4.1.21), encoded by SEEM954_RS40340 or WP_001130194.1.
- L-homoserine + Succinyl-CoA -> CoA + O-Succinyl-L-homoserine in the cytosol. homoserine O-succinyltransferase (EC 2.3.1.46), encoded by 745022.3.965.peg.
- Phosphoadenosine phosphosulfate + Reduced thioredoxin -> 2 H+ + adenosine 3,5-bismonophosphate(4-) + Sulfite + Oxidized thioredoxin in the cytosol. RE3009C, encoded by (unknown gene and SEEM954_RS40925) or WP_000534681.1.
- Acetyl-CoA + L-serine -> O-Acetyl-L-serine + CoA in the cytosol. Serine acetyltransferase (EC 2.3.1.30), encoded by 745022.3.512_1.peg.
- L-serine -> Ammonium + Pyruvate in the cytosol. L-Serine Ammonia-Lyase Ec:4.3.1.17, encoded by WP_000622086.1 or ((SEEM954_RS22310 or SEEM954_RS38060 or SEEM954_RS41050 or SEEM954_RS35360) and (SEEM954_RS41050 or SEEM954_RS35360 or SEEM954_RS38060 or SEEM954_RS22310)).